m9-EX_glc_e:7.44Context_Model (extrevaro/e-merlin): Glycolysis
Organism: Pseudomonas putida KT2440
3 reactions and 5 genes.
The model file names no subsystems; reactions are grouped by the subsystem or pathway that their identifiers have in BiGG, VMH, KEGG or MetaCyc, so a group may be only a fragment of its pathway.

1. Dehydrogluconokinase (2DHGLCK), EC 2.7.1.13
   2-Dehydro-D-gluconate + ATP C10H12N5O13P3 + 2 H+ -> 6-Phospho-2-dehydro-D-gluconate + ADP C10H12N5O10P2  (cytosol)
   Genes: PP_3378

2. Phosphogluconate 2 dehydrogenase (PGLCNDH), EC 1.1.1.43
   6-Phospho-2-dehydro-D-gluconate + NADPH <-> 6-Phospho-D-gluconate + 2 H+ + NADP+  (cytosol)
   Genes: PP_3376

3. Gluconate 2 dehydrogenase  periplasm (GAD2ktpp)
   D-Gluconate [periplasm] + Ubiquinone-8 [cytosol] <-> 2-Dehydro-D-gluconate [periplasm] + Ubiquinol-8 [cytosol]
   Genes: PP_3382 and PP_3383 and PP_3384

Genes: PP_3378, PP_3382, PP_3383, PP_3384, PP_3376